Path2Models BMID000000141401: Pentose phosphate pathway
Organism: Salmonella paratyphi A (strain ATCC 9150 / SARB42)
31 reactions and 66 genes.
The model assigns no subsystems; reactions are grouped by the KEGG pathway of their KEGG reaction, so a group may be only a fragment of its pathway. Arrows are two-way because the pipeline did not curate directions.

reaction | equation | compartment | EC | gene rule | PMID
MNXR2184_i: D-fructose-1,6-bisphosphate D-glyceraldehyde-3-phosphate-lyase (glycerone-phosphate-forming) | D-fructofuranose 1,6-bisphosphate(4-) <=> D-glyceraldehyde 3-phosphate + glycerone phosphate | intracellular | 4.1.2.13 | SPA0711 or SPA2939 or MetaCyc_GH9O_692_MONOMER or MetaCyc_GH9O_880_MONOMER or MetaCyc_GH9O_3619_MONOMER or MetaCyc_GH9O_3816_MONOMER or MetaCyc_GH9O_4688_MONOMER or MetaCyc_GH9O_4971_MONOMER or MetaCyc_GH9O_5042_MONOMER | -
MNXR1488_i: 2-dehydro-3-deoxy-D-gluconate-6-phosphate D-glyceraldehyde-3-phosphate-lyase | pyruvate + D-glyceraldehyde 3-phosphate <=> 2-dehydro-3-deoxy-6-phosphonato-D-gluconate(3-) | intracellular | 4.1.2.-, 4.1.2.14 | SPA0985 or MetaCyc_GH9O_1283_MONOMER | -
MNXR1485_i: ATP:2-dehydro-3-deoxy-D-gluconate 6-phosphotransferase | H(+) + 2-dehydro-3-deoxy-6-phosphonato-D-gluconate(3-) + ADP <=> ATP + 2-dehydro-3-deoxy-D-gluconate | intracellular | 2.7.1.45 | SPA3468 or MetaCyc_GH9O_4476_MONOMER | -
MNXR1874_i: 6-Phospho-D-gluconate hydro-lyase(2-dehydro-3-deoxy-6-phospho-D-gluconate-forming) | H2O + 2-dehydro-3-deoxy-6-phosphonato-D-gluconate(3-) <=> 6-phosphonatooxy-D-gluconate | intracellular | 4.2.1.12 | SPA0984 or MetaCyc_GH9O_1282_MONOMER | -
MNXR2793_i: 6-phospho-D-gluconate:NADP+ 2-oxidoreductase (decarboxylating) | CO(2) + D-ribulose 5-phosphate(2-) + NADPH <=> 6-phosphonatooxy-D-gluconate + NADP(+) | intracellular | 1.1.1.-, 1.1.1.44 | SPA0790 or MetaCyc_GH9O_949_MONOMER | -
MNXR4190_i: 6-Phospho-D-glucono-1,5-lactone lactonohydrolase | H2O + 6-O-phosphono-D-glucono-1,5-lactone <=> H(+) + 6-phosphonatooxy-D-gluconate | intracellular | 3.1.1.31 | SPA1967 or MetaCyc_GH9O_2732_MONOMER | -
MNXR2794_i: ATP:D-Gluconate 6-phosphotransferase | H(+) + 6-phosphonatooxy-D-gluconate + ADP <=> ATP + D-gluconate | intracellular | 2.7.1.12 | SPA3393 or SPA4285 or MetaCyc_GH9O_4387_MONOMER or MetaCyc_GH9O_5632_MONOMER | -
MNXR6884_i: D-gluconate:NADP+ 2-oxidoreductase | H(+) + 2-dehydro-D-gluconate + NADPH <=> D-gluconate + NADP(+) | intracellular | 1.1.1.215 | SPA3498 or MetaCyc_GH9O_4520_MONOMER | -
MNXR59281_i: D-Gluconate:(acceptor) 2-oxidoreductase | H(+) + D-gluconate + FAD <=> H(+) + FADH2 + 2-dehydro-D-gluconate | intracellular | 1.1.99.3 | SPA3498 | -
MNXR5689_i: D-Glucono-1,5-lactone lactonohydrolase | H2O + D-glucono-1,5-lactone <=> H(+) + D-gluconate | intracellular | 3.1.1.17 | - | -
MNXR2456_i: D-glucose-6-phosphate:NADP+ 1-oxidoreductase | H(+) + 6-O-phosphono-D-glucono-1,5-lactone + NADPH <=> NADP(+) + beta-D-glucose 6-phosphate(2-) | intracellular | 1.1.1.49 | SPA0983 or MetaCyc_GH9O_1280_MONOMER | -
MNXR6501_i: alpha-D-Glucose 6-phosphate ketol-isomerase | alpha-D-glucose 6-phosphate(2-) <=> beta-D-glucose 6-phosphate(2-) | intracellular | 5.1.3.15, 5.3.1.9 | SPA4038 or SPA1555 | -
MNXR6068_i: beta-D-Glucose:NADP+ 1-oxoreductase | H(+) + D-glucono-1,5-lactone + NADPH <=> beta-D-glucose + NADP(+) | intracellular | 1.1.1.119, 1.1.1.47 | MetaCyc_GH9O_207_MONOMER | -
MNXR1794_i: 2-deoxy-D-ribose-5-phosphate acetaldehyde-lyase (D-glyceraldehyde-3-phosphate-forming) | D-glyceraldehyde 3-phosphate + acetaldehyde <=> 2-deoxy-D-ribofuranose 5-phosphate(2-) | intracellular | 4.1.2.4 | SPA4381 or MetaCyc_GH9O_5736_MONOMER | -
MNXR34453_i: R02750 | H(+) + 2-deoxy-D-ribofuranose 5-phosphate(2-) + ADP <=> ATP + Deoxyribose | intracellular | 2.7.1.15 | SPA3643 or SPA3724 | -
MNXR4396_i: 2-deoxy-D-ribose 1-phosphate 1,5-phosphomutase | 2-deoxy-alpha-D-ribose 1-phosphate(2-) <=> 2-deoxy-D-ribofuranose 5-phosphate(2-) | intracellular | 5.4.2.7 | SPA4383 or MetaCyc_GH9O_5738_MONOMER | -
MNXR56324_i: Sedoheptulose-7-phosphate:D-glyceraldehyde-3-phosphate glycolaldehyde transferase | sedoheptulose 7-phosphate(2-) + D-glyceraldehyde 3-phosphate <=> D-xylulose 5-phosphate(2-) + D-ribose 5-phosphate | intracellular | 2.2.1.1 | SPA0395 or SPA0523 or SPA0524 or SPA2947 or MetaCyc_GH9O_476_MONOMER or MetaCyc_GH9O_3825_MONOMER | -
MNXR55861_i: ATP:D-ribose-5-phosphate diphosphotransferase | H(+) + AMP + 5-phosphoribosyl diphosphate <=> ATP + D-ribose 5-phosphate | intracellular | 2.7.6.1 | SPA1093 or MetaCyc_GH9O_1444_MONOMER | -
MNXR55844_i: D-Ribose 1,5-phosphomutase | alpha-D-ribose 1-phosphate(2-) <=> D-ribose 5-phosphate | intracellular | 5.4.2.2, 5.4.2.7 | SPA4383 or SPA2043 or MetaCyc_GH9O_5738_MONOMER | -
MNXR57089_i: ATP:D-ribose 5-phosphotransferase | H(+) + ADP + D-ribose 5-phosphate <=> ATP + beta-D-ribose | intracellular | 2.7.1.15 | SPA3643 or SPA3724 | -
MNXR55894_i: D-ribose-5-phosphate aldose-ketose-isomerase | D-ribulose 5-phosphate(2-) <=> D-ribose 5-phosphate | intracellular | 5.3.1.20, 5.3.1.6 | SPA2934 or MetaCyc_GH9O_3808_MONOMER | -
MNXR4653_i: D-Ribulose-5-phosphate 3-epimerase | D-xylulose 5-phosphate(2-) <=> D-ribulose 5-phosphate(2-) | intracellular | 5.1.3.1 | SPA3348 or SPA3923 or MetaCyc_GH9O_4323_MONOMER | -
MNXR35646_i: D-Fructose 6-phosphate:D-glyceraldehyde-3-phosphate glycolaldehyde transferase | D-xylulose 5-phosphate(2-) + D-erythrose 4-phosphate(2-) <=> D-glyceraldehyde 3-phosphate + beta-D-fructofuranose 6-phosphate(2-) | intracellular | 2.2.1.1 | SPA0395 or SPA0523 or SPA0524 or SPA2947 or MetaCyc_GH9O_476_MONOMER or MetaCyc_GH9O_3825_MONOMER | -
MNXR35645_i: sedoheptulose-7-phosphate:D-glyceraldehyde-3-phosphate glyceronetransferase | D-erythrose 4-phosphate(2-) + beta-D-fructofuranose 6-phosphate(2-) <=> sedoheptulose 7-phosphate(2-) + D-glyceraldehyde 3-phosphate | intracellular | 2.2.1.2 | SPA0007 or SPA0396 or MetaCyc_GH9O_7_MONOMER or MetaCyc_GH9O_477_MONOMER | -
MNXR39694_i: ATP:D-fructose-6-phosphate 1-phosphotransferase | H(+) + D-fructofuranose 1,6-bisphosphate(4-) + ADP <=> ATP + beta-D-fructofuranose 6-phosphate(2-) | intracellular | 2.7.1.11 | SPA1518 or SPA3123 or SPA3905 or SPA3928 or SPA4235 or MetaCyc_GH9O_2011_MONOMER or MetaCyc_GH9O_5024_MONOMER | -
MNXR39683_i: D-Fructose-1,6-bisphosphate 1-phosphohydrolase | H2O + D-fructofuranose 1,6-bisphosphate(4-) <=> beta-D-fructofuranose 6-phosphate(2-) + phosphate | intracellular | 3.1.3.11 | SPA3928 or SPA4235 or SPA1518 or SPA3123 or SPA3905 or MetaCyc_GH9O_5050_MONOMER or MetaCyc_GH9O_5545_MONOMER | -
MNXR35757_i: alpha-D-Glucose 6-phosphate ketol-isomerase | beta-D-fructofuranose 6-phosphate(2-) <=> alpha-D-glucose 6-phosphate(2-) | intracellular | 5.3.1.9 | SPA4038 or MetaCyc_GH9O_5189_MONOMER | -
MNXR39702_i: ADP:D-fructose-6-phosphate 1-phosphotransferase | H(+) + AMP + D-fructofuranose 1,6-bisphosphate(4-) <=> ADP + beta-D-fructofuranose 6-phosphate(2-) | intracellular | 2.7.1.146 | SPA1518 or SPA3123 or SPA3905 or SPA3928 or SPA4235 | -
MNXR36337_i: D-glucose:ubiquinone oxidoreductase | D-glucono-1,5-lactone + Ubiquinol <=> D-glucopyranose + Ubiquinone | intracellular | 1.1.5.2 | SPA0172 | -
MNXR56635_i: D-glucose:acceptor 1-oxidoreductase | AH2 + D-glucono-1,5-lactone <=> D-glucopyranose + an oxidized electron acceptor | intracellular | 1.1.99.10, 1.1.99.35 | SPA0172 or MetaCyc_GH9O_207_MONOMER | -
MNXR2757_i: ATP:(R)-glycerate 2-phosphotransferase | H(+) + 2-phospho-D-glycerate + ADP <=> D-glycerate + ATP | intracellular | 2.7.1.165, 2.7.1.31 | MetaCyc_GH9O_4043_MONOMER | -